Pathway: Fructose and mannose metabolism - Escherichia coli 55989 (EAEC)
KEGG pathway eck00051
Organism: Escherichia coli 55989 (EAEC) (Prokaryotes > Bacteria > Enterobacteria > Escherichia)
The steps and any description are KEGG's general ones. This genome's genes are matched to them by orthology.
Class: Metabolism > Carbohydrate metabolism

GDP-Man biosynthesis, Fru-6P => GDP-Man (module M01000, complete in this genome)
1. D-Fructose 6-phosphate <=> D-Mannose 6-phosphate. D-Mannose 6-phosphate <=> D-Fructose 6-phosphate (R00772, EC 5.3.1.8). Catalysed by mannose-6-phosphate isomerase: manA (EC55989_1779).
2. D-Mannose 6-phosphate <=> D-Mannose 1-phosphate (R01818, EC 5.4.2.8). Catalysed by phosphomannomutase: cpsG (EC55989_2304).
3. D-Mannose 1-phosphate => GDP-mannose. GTP + D-Mannose 1-phosphate <=> Diphosphate + GDP-mannose (R00885, EC 2.7.7.13). Catalysed by mannose-1-phosphate guanylyltransferase: cpsB (EC55989_2305).

GDP-L-Fuc biosynthesis, GDP-Man => GDP-L-Fuc (module M01016, complete in this genome)
1. GDP-mannose => GDP-4-dehydro-6-deoxy-D-mannose. GDP-mannose <=> GDP-4-dehydro-6-deoxy-D-mannose + H2O (R00888, EC 4.2.1.47). Catalysed by GDPmannose 4,6-dehydratase: gmd (EC55989_2309).
2. GDP-4-dehydro-6-deoxy-D-mannose => GDP-L-fucose. GDP-L-fucose + NADP+ <=> GDP-4-dehydro-6-deoxy-D-mannose + NADPH + H+ (R05692, EC 1.1.1.271). Catalysed by GDP-L-fucose synthase: fcl (EC55989_2308).

Further reactions
- D-Fructose => D-Fructose 6-phosphate. ATP + D-Fructose <=> ADP + D-Fructose 6-phosphate (R00760, EC 2.7.1.4). Catalysed by fructokinase: mak (EC55989_0403), cscK (EC55989_2655).
- D-Fructose 6-phosphate => D-Fructose 1,6-bisphosphate. ATP + D-Fructose 6-phosphate <=> ADP + D-Fructose 1,6-bisphosphate (R00756, EC 2.7.1.11). Catalysed by 6-phosphofructokinase 1: pfkA (EC55989_4394); 6-phosphofructokinase 2: pfkB (EC55989_1890).
- D-Fructose 1,6-bisphosphate => D-Fructose 6-phosphate. D-Fructose 1,6-bisphosphate + H2O <=> D-Fructose 6-phosphate + Orthophosphate (R00762, EC 3.1.3.11). Catalysed by fructose-1,6-bisphosphatase II: yggF (EC55989_3223), glpX (EC55989_4403); fructose-1,6-bisphosphatase I: fbp (EC55989_4790).
- D-Fructose 1,6-bisphosphate <=> D-Glyceraldehyde 3-phosphate. D-Fructose 1,6-bisphosphate <=> Glycerone phosphate + D-Glyceraldehyde 3-phosphate (R01068, EC 4.1.2.13). Catalysed by fructose-bisphosphate aldolase, class II: fbaA (EC55989_3213); fructose-bisphosphate aldolase, class I: fbaB (EC55989_2352).
- D-Glyceraldehyde 3-phosphate <=> Glycerone phosphate (R01015, EC 5.3.1.1). Catalysed by triosephosphate isomerase (TIM): tpiA (EC55989_4397).
- D-Fructose 1-phosphate <=> Glycerone phosphate + D-Glyceraldehyde (R02568, EC 4.1.2.13). Catalysed by fructose-bisphosphate aldolase, class II: fbaA; fructose-bisphosphate aldolase, class I: fbaB.
- D-Fructose 1-phosphate => D-Fructose 1,6-bisphosphate. ATP + D-Fructose 1-phosphate <=> ADP + D-Fructose 1,6-bisphosphate (R13203, EC 2.7.1.56). Catalysed by 1-phosphofructokinase: fruK (EC55989_2421).
- D-Fructose => D-Fructose 1-phosphate. Protein N(pi)-phospho-L-histidine + D-Fructose <=> Protein histidine + D-Fructose 1-phosphate (R03232, EC 2.7.1.202). Catalysed by fructose PTS system EIIBC or EIIC component: fruA (EC55989_2420).
- D-Mannose => D-Mannose 6-phosphate. Protein N(pi)-phospho-L-histidine + D-Mannose <=> Protein histidine + D-Mannose 6-phosphate (R02630, EC 2.7.1.191). Catalysed by mannose PTS system EIIAB component: manX (EC55989_1990); mannose PTS system EIIC component: manY (EC55989_1991); mannose PTS system EIID component: manZ (EC55989_1992).
- 2-(alpha-D-Mannosyl)-3-phosphoglycerate => 2-O-(alpha-D-Mannosyl)-D-glycerate. 2-(alpha-D-Mannosyl)-3-phosphoglycerate + H2O <=> 2-O-(alpha-D-Mannosyl)-D-glycerate + Orthophosphate (R05790, EC 3.1.3.70). Catalysed by mannosyl-3-phosphoglycerate phosphatase: yedP (EC55989_2174).
- L-Rhamnose <=> L-Rhamnulose (R02437, EC 5.3.1.14). Catalysed by L-rhamnose isomerase: rhaA (EC55989_4381).
- L-Rhamnulose => L-Rhamnulose 1-phosphate. ATP + L-Rhamnulose <=> ADP + L-Rhamnulose 1-phosphate (R03014, EC 2.7.1.5). Catalysed by rhamnulokinase: rhaB (EC55989_4382).
- L-Rhamnulose 1-phosphate => (S)-Lactaldehyde + Glycerone phosphate. L-Rhamnulose 1-phosphate <=> Glycerone phosphate + (S)-Lactaldehyde (R02263, EC 4.1.2.19). Catalysed by rhamnulose-1-phosphate aldolase: rhaD (EC55989_4380).
- D-Sorbitol <=> D-Fructose. D-Sorbitol + NAD+ <=> D-Fructose + NADH + H+ (R00875, EC 1.1.1.14). Catalysed by L-iditol 2-dehydrogenase: ydjJ (EC55989_1943).
- alpha-D-Glucose <=> D-Fructose (R00878, EC 5.3.1.5). Catalysed by xylose isomerase: xylA (EC55989_4020).
- D-Sorbitol => Sorbitol 6-phosphate. Protein N(pi)-phospho-L-histidine + D-Sorbitol <=> Protein histidine + Sorbitol 6-phosphate (R05820, EC 2.7.1.198). Catalysed by glucitol/sorbitol PTS system EIIA component: srlB (EC55989_2966); glucitol/sorbitol PTS system EIIB component: srlE (EC55989_2965); glucitol/sorbitol PTS system EIIC component: srlA (EC55989_2964).
- Sorbitol 6-phosphate <=> Sorbose 1-phosphate. Sorbitol 6-phosphate + NADP+ <=> Sorbose 1-phosphate + NADPH + H+ (R03234, EC 1.1.1.-). Catalysed by L-sorbose 1-phosphate reductase: yggP (EC55989_3224).
- Sorbitol 6-phosphate <=> D-Fructose 6-phosphate. Sorbitol 6-phosphate + NAD+ <=> D-Fructose 6-phosphate + NADH + H+ (R07133, EC 1.1.1.140). Catalysed by sorbitol-6-phosphate 2-dehydrogenase: srlD (EC55989_2967).
- L-Fucose <=> L-Fuculose (R03163, EC 5.3.1.25, 5.3.1.3). Catalysed by L-fucose/D-arabinose isomerase: fucI (EC55989_3081).
- L-Fuculose => L-Fuculose 1-phosphate. ATP + L-Fuculose <=> ADP + L-Fuculose 1-phosphate (R03241, EC 2.7.1.51). Catalysed by L-fuculokinase: fucK (EC55989_3082).
- L-Fuculose 1-phosphate => (S)-Lactaldehyde + Glycerone phosphate. L-Fuculose 1-phosphate <=> Glycerone phosphate + (S)-Lactaldehyde (R02262, EC 4.1.2.17). Catalysed by L-fuculose-phosphate aldolase: fucA (EC55989_3079).
- D-Allose 6-phosphate <=> D-Allulose 6-phosphate (R09030, EC 5.3.1.6). Catalysed by ribose 5-phosphate isomerase B: EC55989_4580.
- alpha-L-Fucopyranose <=> beta-L-Fucopyranose (R10764, EC 5.1.3.29). Catalysed by L-fucose mutarotase: fucU (EC55989_3083).
- D-Mannitol 1-phosphate <=> D-Fructose 6-phosphate. D-Mannitol 1-phosphate + NAD+ <=> D-Fructose 6-phosphate + NADH + H+ (R00758, EC 1.1.1.17). Catalysed by mannitol-1-phosphate 5-dehydrogenase: mtlD (EC55989_4064).
- D-Mannitol 1-phosphate <=> Mannitol. D-Mannitol 1-phosphate + H2O <=> Mannitol + Orthophosphate (R02167, EC 3.1.3.22). Catalysed by mannitol-1-/sugar-/sorbitol-6-phosphatase: yfbT (EC55989_2537); mannitol-1-/sugar-/sorbitol-6-/2-deoxyglucose-6-phosphatase: yniC (EC55989_1894).
- Mannitol => D-Mannitol 1-phosphate. Protein N(pi)-phospho-L-histidine + Mannitol <=> Protein histidine + D-Mannitol 1-phosphate (R02704, EC 2.7.1.197). Catalysed by mannitol PTS system EIIA component: cmtB (EC55989_3226); mannitol PTS system EIICBA or EIICB component: cmtA (EC55989_3225), mtlA (EC55989_4063).

Modules complete in this genome
- GDP-L-Fuc biosynthesis, GDP-Man => GDP-L-Fuc (M01016)
- GDP-Man biosynthesis, Fru-6P => GDP-Man (M01000)
